One subsystem of 364317.0 (lanl/friendlyNets), a genome-scale metabolic model of Verminephrobacter eiseniae: 6 reactions and 3 genes.
The model file names no subsystems; reactions are grouped by the subsystem or pathway that their identifiers have in BiGG, VMH, KEGG or MetaCyc, so a group may be only a fragment of its pathway.

1. 5-demethylubiquinone-8 methyltransferase, EC 2.1.1.64
   2-Octaprenyl-3-methyl-5-hydroxy-6-methoxy-1,4-benzoquinol + S-Adenosyl-L-methionine <=> S-Adenosyl-homocysteine + H+ + Ubiquinol-8  (cytosol)
   Genes: WP_265304981.1

2. 2-Octaprenyl-6-methoxy-benzoquinol methylase, EC 2.1.1.201
   2-Octaprenyl-6-methoxy-1,4-benzoquinol + S-Adenosyl-L-methionine <=> 2-Octaprenyl3-methyl-6-methoxy- 1,4-benzoquinol + S-Adenosyl-homocysteine + H+  (cytosol)
   Genes: WP_041949852.1

3. 2-octaprenyl-3-methyl-6-methoxy-1,4-benzoquinol hydroxylase, EC 1.14.-.-, 1.14.99.60
   O2 + 2-Octaprenyl3-methyl-6-methoxy- 1,4-benzoquinol + A(H2) => H2O + 2-Octaprenyl-3-methyl-5-hydroxy-6-methoxy-1,4-benzoquinone + an oxidized electron carrier  (cytosol)

4. GTP 7,8-8,9-dihydrolase, EC 3.5.4.16
   H2O + GTP => Formate + H+ + 7,8-Dihydroneopterin 3'-triphosphate  (cytosol)
   Genes: WP_041950601.1

5. 1,4-dihydroxy-2-naphthoate octaprenyltransferase, EC 2.5.1.74
   1-4-Dihydroxy-2-naphthoate + Farnesylfarnesylgeraniol => CO2 + PPi + 2-Demethylmenaquinol 8  (cytosol)

6. 2-OCTAPRENYL-6-METHOXYPHENOL-HYDROX-RXN, EC 1.14.13.-
   NADPH + O2 + H+ + 2-Octaprenyl-6-methoxyphenol => H2O + NADP + 2-Octaprenyl-6-methoxy-1,4-benzoquinol  (cytosol)

Genes: WP_265304981.1, WP_041950601.1, WP_041949852.1

Subsystem: superpathway of chorismate metabolism